AGORA2 Acinetobacter baumannii AB 2009 04 01 7: Unassigned
Organism: Acinetobacter baumannii AB 2009 04 01 7
5 reactions and 4 genes.

- ATP + H+ + Propionate → Propinol adenylate + Diphosphate in the cytosol. Propanoate:CoA ligase (AMP-forming) irreversible, encoded by B759_RS0114935.
- Propinol adenylate + CoA ⇌ AMP + H+ + Propanoyl-CoA in the cytosol. Propinol Adenylate:Coa Ligase (AMP-Forming) Ec:6.2.1.17 Ec:6.2.1.1, encoded by B759_RS0114935. MetaNetX MNXR5630.
- ATP + D-glycerate → 3-Phospho-D-glycerate + ADP + H+ in the cytosol. ATP:(R)-Glycerate 3-Phosphotransferase Ec:2.7.1.31, encoded by B759_RS0116410. MetaNetX MNXR2756.
- Isocitrate + NADP+ ⇌ oxalatosuccinate(3-) + H+ + NADPH in the cytosol. Isocitrate:NADP+ Oxidoreductase (Decarboxylating) Ec:1.1.1.42, encoded by B759_RS0115770 or B759_RS0115760. KEGG R01899; MetaNetX MNXR105340.
- oxalatosuccinate(3-) + H+ → 2-Oxoglutarate + CO2 in the cytosol. Oxalosuccinate:NADP+ Oxidoreductase (Decarboxylating) Ec:1.1.1.42, encoded by B759_RS0115760 or B759_RS0115770. KEGG R00268; MetaNetX MNXR105305.